# Carbon metabolism - Apilactobacillus kunkeei
KEGG pathway lku01200
Organism: Apilactobacillus kunkeei (Prokaryotes > Bacteria > Bacilli > Apilactobacillus)
Projected from a reference pathway through KEGG orthologs, so not all of it need apply to this organism.
Class: Pathway map

Carbon metabolism is the most basic aspect of life. This map presents an overall view of central carbon metabolism, where the number of carbons is shown for each compound denoted by a circle, excluding a cofactor (CoA, CoM, THF, or THMPT) that is replaced by an asterisk. The map contains carbon utilization pathways of glycolysis (map00010), pentose phosphate pathway (map00030), and citrate cycle (map00020), and six known carbon fixation pathways (map00710 and map00720) as well as some pathways of methane metabolism (map00680). The six carbon fixation pathways are: (1) reductive pentose phosphate cycle (Calvin cycle) in plants and cyanobacteria that perform oxygenic photosynthesis, (2) reductive citrate cycle in photosynthetic green sulfur bacteria and some chemolithoautotrophs, (3) 3-hydroxypropionate bi-cycle in photosynthetic green nonsulfur bacteria, two variants of 4-hydroxybutyrate pathways in Crenarchaeota called (4) hydroxypropionate-hydroxybutyrate cycle and (5) dicarboxylate-hydroxybutyrate cycle, and (6) reductive acetyl-CoA pathway in methanogenic bacteria.

## Glycolysis, core module involving three-carbon compounds (module M00002, complete in this genome)
1. Glycerone phosphate <=> D-Glyceraldehyde 3-phosphate. D-Glyceraldehyde 3-phosphate <=> Glycerone phosphate (R01015, EC 5.3.1.1). Catalysed by triosephosphate isomerase (TIM): APS55_00740.
2. D-Glyceraldehyde 3-phosphate <=> 3-Phospho-D-glyceroyl phosphate. D-Glyceraldehyde 3-phosphate + Orthophosphate + NAD+ <=> 3-Phospho-D-glyceroyl phosphate + NADH + H+ (R01061, EC 1.2.1.12). Catalysed by glyceraldehyde 3-phosphate dehydrogenase (phosphorylating): APS55_00750.
3. 3-Phospho-D-glyceroyl phosphate <=> 3-Phospho-D-glycerate. ATP + 3-Phospho-D-glycerate <=> ADP + 3-Phospho-D-glyceroyl phosphate (R01512, EC 2.7.2.3). Catalysed by phosphoglycerate kinase: APS55_00745.
4. 3-Phospho-D-glycerate <=> 2-Phospho-D-glycerate. 2-Phospho-D-glycerate <=> 3-Phospho-D-glycerate (R01518, EC 5.4.2.11). Catalysed by 2,3-bisphosphoglycerate-dependent phosphoglycerate mutase: APS55_01060, gpmA (APS55_01470).
5. 2-Phospho-D-glycerate <=> Phosphoenolpyruvate. 2-Phospho-D-glycerate <=> Phosphoenolpyruvate + H2O (R00658, EC 4.2.1.11). Catalysed by enolase 1/2/3: eno (APS55_00735).
6. Phosphoenolpyruvate => Pyruvate. ATP + Pyruvate <=> ADP + Phosphoenolpyruvate (R00200, EC 2.7.1.40). Catalysed by pyruvate kinase: APS55_06135.

## Pentose phosphate pathway, oxidative phase, glucose-6P => ribulose-5P (module M00006, complete in this genome)
1. beta-D-Glucose 6-phosphate => D-Glucono-1,5-lactone 6-phosphate. beta-D-Glucose 6-phosphate + NADP+ <=> D-Glucono-1,5-lactone 6-phosphate + NADPH + H+ (R02736, EC 1.1.1.363, 1.1.1.49). Catalysed by glucose-6-phosphate 1-dehydrogenase: APS55_02325. Alternatively: beta-D-Glucose 6-phosphate + NAD+ <=> D-Glucono-1,5-lactone 6-phosphate + NADH + H+ (R10907, EC 1.1.1.363). Catalysed by glucose-6-phosphate 1-dehydrogenase: APS55_02325.
2. D-Glucono-1,5-lactone 6-phosphate => 6-Phospho-D-gluconate. D-Glucono-1,5-lactone 6-phosphate + H2O <=> 6-Phospho-D-gluconate (R02035, EC 3.1.1.31). Catalysed by 6-phosphogluconolactonase: APS55_04385.
3. 6-Phospho-D-gluconate => D-Ribulose 5-phosphate. 6-Phospho-D-gluconate + NADP+ <=> D-Ribulose 5-phosphate + CO2 + NADPH + H+ (R01528, EC 1.1.1.44). Catalysed by 6-phosphogluconate dehydrogenase: APS55_02330. Alternatively: 6-Phospho-D-gluconate + NAD+ <=> D-Ribulose 5-phosphate + CO2 + NADH + H+ (R10221, EC 1.1.1.343). Catalysed by 6-phosphogluconate dehydrogenase: APS55_02330.

## Phosphate acetyltransferase-acetate kinase pathway, acetyl-CoA => acetate (module M00579, complete in this genome)
1. Acetyl-CoA <=> Acetyl phosphate. Acetyl-CoA + Orthophosphate <=> CoA + Acetyl phosphate (R00230, EC 2.3.1.8). Catalysed by phosphate acetyltransferase: APS55_00705.
2. Acetyl phosphate <=> Acetate. ATP + Acetate <=> ADP + Acetyl phosphate (R00315, EC 2.7.2.1). Catalysed by acetate kinase: APS55_07275.

## Pentose phosphate pathway (Pentose phosphate cycle) (module M00004, partly present)
1. beta-D-Glucose 6-phosphate => D-Glucono-1,5-lactone 6-phosphate. Reaction R02736 (APS55_02325), as in step 1 of module M00006. Alternatively: Reaction R10907 (APS55_02325), as in step 1 of module M00006.
2. D-Glucono-1,5-lactone 6-phosphate => 6-Phospho-D-gluconate. Reaction R02035 (APS55_04385), as in step 2 of module M00006.
3. 6-Phospho-D-gluconate => D-Ribulose 5-phosphate. Reaction R01528 (APS55_02330), as in step 3 of module M00006. Alternatively: Reaction R10221 (APS55_02330), as in step 3 of module M00006.
4. D-Ribulose 5-phosphate <=> D-Xylulose 5-phosphate (R01529, EC 5.1.3.1). Catalysed by ribulose-phosphate 3-epimerase: APS55_06525.
5. From the product of step 3: D-Ribulose 5-phosphate <=> D-Ribose 5-phosphate. D-Ribose 5-phosphate <=> D-Ribulose 5-phosphate (R01056, EC 5.3.1.6). Catalysed by ribose 5-phosphate isomerase A: APS55_01050.
6. D-Ribose 5-phosphate + D-Xylulose 5-phosphate <=> Sedoheptulose 7-phosphate + D-Glyceraldehyde 3-phosphate. Reaction R01641. No gene is listed for this step.
7. Sedoheptulose 7-phosphate + D-Glyceraldehyde 3-phosphate <=> D-Erythrose 4-phosphate + D-Fructose 6-phosphate. Reaction R08575. No gene is listed for this step.
8. D-Erythrose 4-phosphate + D-Xylulose 5-phosphate <=> D-Fructose 6-phosphate + D-Glyceraldehyde 3-phosphate. Reaction R01067. No gene is listed for this step.
9. D-Fructose 6-phosphate <=> alpha-D-Glucose 6-phosphate. alpha-D-Glucose 6-phosphate <=> D-Fructose 6-phosphate (R13199, EC 5.3.1.9). Catalysed by glucose-6-phosphate isomerase: pgi (APS55_02125).
10. alpha-D-Glucose 6-phosphate <=> beta-D-Glucose 6-phosphate (R02739, EC 5.3.1.9). Catalysed by glucose-6-phosphate isomerase: pgi.

## Further reactions
  Acetyl-CoA => Malonyl-CoA. ATP + Acetyl-CoA + HCO3- <=> ADP + Orthophosphate + Malonyl-CoA (R00742, EC 6.4.1.2). Catalysed by acetyl-CoA carboxylase, biotin carboxylase subunit: APS55_04025; acetyl-CoA carboxylase carboxyl transferase subunit alpha: APS55_04035; acetyl-CoA carboxylase carboxyl transferase subunit beta: APS55_04030; acetyl-CoA carboxylase biotin carboxyl carrier protein: APS55_04015.
  Fumarate <=> (S)-Malate. (S)-Malate <=> Fumarate + H2O (R01082, EC 4.2.1.2). Catalysed by fumarate hydratase, class II: APS55_03680.
  Acetoacetyl-CoA <=> Acetyl-CoA. 2 Acetyl-CoA <=> CoA + Acetoacetyl-CoA (R00238, EC 2.3.1.9). Catalysed by acetyl-CoA C-acetyltransferase: APS55_02395.
  Phosphoenolpyruvate => Oxaloacetate. Orthophosphate + Oxaloacetate <=> H2O + Phosphoenolpyruvate + CO2 (R00345, EC 4.1.1.31). Catalysed by phosphoenolpyruvate carboxylase: APS55_04305.
  alpha-D-Glucose => alpha-D-Glucose 6-phosphate. ATP + alpha-D-Glucose <=> ADP + alpha-D-Glucose 6-phosphate (R01786, EC 2.7.1.2). Catalysed by glucokinase: APS55_06375.
  Hydrogen peroxide => Oxygen. 2 Hydrogen peroxide <=> Oxygen + 2 H2O (R00009, EC 1.11.1.6). Catalysed by catalase: APS55_03355.
  Glycine => L-Serine. 5,10-Methylenetetrahydrofolate + Glycine + H2O <=> Tetrahydrofolate + L-Serine (R00945, EC 2.1.2.1). Catalysed by glycine hydroxymethyltransferase: glyA (APS55_00105), glyA (APS55_01960).
  Formate + Tetrahydrofolate => 10-Formyltetrahydrofolate. Tetrahydrofolate + Formate + ATP <=> ADP + Orthophosphate + 10-Formyltetrahydrofolate (R00943, EC 6.3.4.3). Catalysed by formate--tetrahydrofolate ligase: APS55_06740.
  10-Formyltetrahydrofolate => 5,10-Methenyltetrahydrofolate. 5,10-Methenyltetrahydrofolate + H2O <=> 10-Formyltetrahydrofolate + H+ (R01655, EC 3.5.4.9). Catalysed by methylenetetrahydrofolate dehydrogenase (NADP+) / methenyltetrahydrofolate cyclohydrolase: APS55_06450.
  5,10-Methenyltetrahydrofolate => 5,10-Methylenetetrahydrofolate. 5,10-Methylenetetrahydrofolate + NADP+ <=> 5,10-Methenyltetrahydrofolate + NADPH (R01220, EC 1.5.1.5). Catalysed by methylenetetrahydrofolate dehydrogenase (NADP+) / methenyltetrahydrofolate cyclohydrolase: APS55_06450.
  5,10-Methylenetetrahydrofolate => 5-Methyltetrahydrofolate. 5-Methyltetrahydrofolate + NAD+ <=> 5,10-Methylenetetrahydrofolate + NADH + H+ (R07168, EC 1.5.1.54). Catalysed by methylenetetrahydrofolate reductase (NADH): APS55_02855, APS55_03145, APS55_03980.
  3-Phospho-D-glycerate => 3-Phosphonooxypyruvate. 3-Phospho-D-glycerate + NAD+ <=> 3-Phosphonooxypyruvate + NADH + H+ (R01513, EC 1.1.1.95). Catalysed by D-3-phosphoglycerate dehydrogenase / 2-oxoglutarate reductase: APS55_04210.
  D-Ribose 5-phosphate <=> 5-Phospho-alpha-D-ribose 1-diphosphate. ATP + D-Ribose 5-phosphate <=> AMP + 5-Phospho-alpha-D-ribose 1-diphosphate (R01049, EC 2.7.6.1). Catalysed by ribose-phosphate pyrophosphokinase: APS55_01325, APS55_05600.
  alpha-D-Glucose 6-phosphate <=> beta-D-Fructose 6-phosphate (R02740, EC 5.3.1.9). Catalysed by glucose-6-phosphate isomerase: pgi.
  D-Gluconic acid => 6-Phospho-D-gluconate. ATP + D-Gluconic acid <=> ADP + 6-Phospho-D-gluconate (R01737, EC 2.7.1.12). Catalysed by gluconokinase: APS55_05130.
  Links beta-D-Glucose and D-Glucono-1,5-lactone. beta-D-Glucose + NAD+ <=> D-Glucono-1,5-lactone + NADH + H+ (R01520, EC 1.1.1.47). Catalysed by glucose 1-dehydrogenase: APS55_00615.
  Links beta-D-Glucose and D-Glucono-1,5-lactone. beta-D-Glucose + NADP+ <=> D-Glucono-1,5-lactone + NADPH + H+ (R01521, EC 1.1.1.47). Catalysed by glucose 1-dehydrogenase: APS55_00615.

## Modules complete in this genome
  Glycolysis, core module involving three-carbon compounds (M00002)
  PRPP biosynthesis, ribose-5P => PRPP (M00005)
  Pentose phosphate pathway, oxidative phase, glucose-6P => ribulose-5P (M00006)
  Phosphate acetyltransferase-acetate kinase pathway, acetyl-CoA => acetate (M00579)
